Amino sugar and nucleotide sugar metabolism in Carnobacterium maltaromaticum
Subsystem of 2751.0 (lanl/friendlyNets), a genome-scale metabolic model of Carnobacterium maltaromaticum. It holds 14 reactions and 16 genes.
The model file names no subsystems; reactions are grouped by the subsystem or pathway that their identifiers have in BiGG, VMH, KEGG or MetaCyc, so a group may be only a fragment of its pathway.

1. N-acetylmuramate 6-phosphate hydro-lyase (N-acetyl-D-glucosamine 6-phosphate forming), EC 4.2.1.126
   H2O + MurNAc 6-phosphate <-> D-Lactate + H+ + N-Acetyl-D-glucosamine 6-phosphate  (cytosol)
   Genes: WP_135054161.1 or WP_157454780.1

2. N-Acetyl-D-glucosamine-6-phosphate amidohydrolase, EC 3.5.1.25
   N-Acetyl-D-glucosamine 6-phosphate + H2O <-> Acetate + D-Glucosamine phosphate  (cytosol)
   Genes: WP_157454618.1 or WP_157455789.1 or WP_157455646.1

3. D-glucosamine-6-phosphate aminohydrolase (ketol isomerizing), EC 3.5.99.6
   H2O + D-Glucosamine phosphate -> NH3 + D-fructose-6-phosphate  (cytosol)
   Genes: WP_057001340.1

4. D-Glucosamine 1-phosphate 1,6-phosphomutase, EC 5.4.2.10
   D-Glucosamine1-phosphate <-> D-Glucosamine phosphate  (cytosol)
   Genes: WP_157454772.1 or WP_157455769.1

5. UDP-N-acetylmuramate:NADP+ oxidoreductase, EC 1.1.1.158, 1.3.1.98
   NADP + UDP-MurNAc <-> UDP-N-acetylglucosamine enolpyruvate + NADPH + H+  (cytosol)
   Genes: WP_157456086.1

6. Acetyl-CoA:D-glucosamine-1-phosphate N-acetyltransferase, EC 2.3.1.157
   D-Glucosamine1-phosphate + Acetyl-CoA -> N-Acetyl-D-glucosamine1-phosphate + CoA + H+  (cytosol)
   Genes: WP_157454643.1 and WP_157454643.1

7. UTP:N-acetyl-alpha-D-glucosamine-1-phosphate uridylyltransferase, EC 2.7.7.23
   UTP + N-Acetyl-D-glucosamine1-phosphate -> PPi + UDP-N-acetylglucosamine  (cytosol)
   Genes: WP_157454643.1 and WP_157454643.1

8. UDP-N-acetyl-D-glucosamine 2-epimerase, EC 3.2.1.183, 5.1.3.14
   H2O + UDP-N-acetylglucosamine -> N-Acetyl-D-mannosamine + UDP  (cytosol)
   Genes: WP_157455725.1

9. ATP:N-acyl-D-mannosamine 6-phosphotransferase, EC 2.7.1.60
   ATP + N-Acetyl-D-mannosamine -> N-Acetylmannosamine 6-phosphate + ADP + H+  (cytosol)
   Genes: WP_157455986.1

10. UDP-N-acetyl-D-glucosamine 2-epimerase, EC 5.1.3.14
   UDP-N-acetylglucosamine <-> UDP-N-acetyl-D-mannosamine  (cytosol)
   Genes: WP_157455725.1

11. UDP-N-acetyl-D-mannosamine:NAD+ 1-oxidoreductase, EC 1.1.1.-, 1.1.1.336
   H2O + 2 NAD + UDP-N-acetyl-D-mannosamine <-> UDP-N-acetyl-D-mannosaminouronate + 2 NADH + 3 H+  (cytosol)
   Genes: WP_157456736.1 or WP_157454375.1

12. Phosphoenolpyruvate:UDP-N-acetyl-D-glucosamine 1-carboxyvinyl-transferase, EC 2.5.1.7
   UDP-N-acetylglucosamine + Phosphoenolpyruvate -> Phosphate + UDP-N-acetylglucosamine enolpyruvate  (cytosol)
   Genes: murA [WP_015077303.1] or murA [WP_010054328.1]

13. UDP-N-acetyl-D-glucosamine:NAD+ 6-oxidoreductase, EC 1.1.1.136
   H2O + 2 NAD + UDP-N-acetylglucosamine <-> UDP-N-acetyl-D-glucosaminouronate + 2 NADH + 3 H+  (cytosol)
   Genes: QOS94_RS04450 [WP_035065697.1]

14. UDP-N-acetyl-D-glucosamine 4-epimerase, EC 5.1.3.2, 5.1.3.7
   UDP-N-acetylglucosamine -> UDP-N-acetyl-D-galactosamine  (cytosol)